A KEGG organism pathway
Organism: Azoarcus sp. DN11 (Prokaryotes > Bacteria > Betaproteobacteria > Azoarcus)
The steps and any description are KEGG's general ones. This genome's genes are matched to them by orthology.

Genes
  CDA09_16380: peptidyl-prolyl cis-trans isomerase A [K03767; EC 5.2.1.8]

The pathway described above: Viral life cycle - HIV-1 - Azoarcus sp. DN11
KEGG pathway azd03250
Class: Genetic Information Processing > Information processing in viruses
